# Cardiolipin Biosynthesis CL(14:0/20:3(5Z,8Z,11Z)/20:3(8Z,11Z,14Z)/20:5(5Z,8Z,11Z,14Z,17Z)) (SMP0083330, PW084348)

Organism: Caenorhabditis elegans
Category: Metabolic

## Description
Cardiolipin (CL) is an important component of the inner mitochondrial membrane where it constitutes about 20% of the total lipid composition. It is essential for the optimal function of numerous enzymes that are involved in mitochondrial energy metabolism (Wikipedia). Cardiolipin biosynthesis occurs mainly in the mitochondria, but there also exists an alternative synthesis route for CDP-diacylglycerol that takes place in the endoplasmic reticulum. This second route may supplement this pathway. All membrane-localized enzymes are coloured dark green in the image. First, dihydroxyacetone phosphate (or glycerone phosphate) from glycolysis is used by the cytosolic enzyme glycerol-3-phosphate dehydrogenase [NAD(+)] to synthesize sn-glycerol 3-phosphate. Second, the mitochondrial outer membrane enzyme glycerol-3-phosphate acyltransferase esterifies an acyl-group to the sn-1 position of sn-glycerol 3-phosphate to form 1-acyl-sn-glycerol 3-phosphate (lysophosphatidic acid or LPA). Third, the enzyme 1-acyl-sn-glycerol-3-phosphate acyltransferase converts LPA into phosphatidic acid (PA or 1,2-diacyl-sn-glycerol 3-phosphate) by esterifying an acyl-group to the sn-2 position of the glycerol backbone. PA is then transferred to the inner mitochondrial membrane to continue cardiolipin synthesis. Fourth, magnesium-dependent phosphatidate cytidylyltransferase catalyzes the conversion of PA into CDP-diacylglycerol. Fifth, CDP-diacylglycerol--glycerol-3-phosphate 3-phosphatidyltransferase synthesizes phosphatidylglycerophosphate (PGP). Sixth, phosphatidylglycerophosphatase and protein-tyrosine phosphatase dephosphorylates PGP to form phosphatidylglycerol (PG). Last, cardiolipin synthase catalyzes the synthesis of cardiolipin by transferring a phosphatidyl group from a second CDP-diacylglycerol to PG.

## Reactions
1. NADH + Dihydroxyacetone phosphate + Hydrogen Ion => NAD + Glycerol 3-phosphate; enzyme: Glycerol-3-phosphate dehydrogenase [NAD(+)], cytoplasmic (gpdh-2)
2. Tetradecanoyl-CoA + Glycerol 3-phosphate => Coenzyme A + LPA(14:0/0:0); enzyme: Probable glycerol-3-phosphate acyltransferase, mitochondrial (acl-6)
3. LPA(14:0/0:0) + Meadoyl-CoA => Coenzyme A + PA(14:0/20:3(5Z,8Z,11Z)); enzyme: Putative 1-acyl-sn-glycerol-3-phosphate acyltransferase acl-1 (acl-1)
4. Transport: PA(14:0/20:3(5Z,8Z,11Z)) [Mitochondrial Outer Membrane] => PA(14:0/20:3(5Z,8Z,11Z)) [Mitochondrial Inner Membrane]
5. PA(14:0/20:3(5Z,8Z,11Z)) + Cytidine triphosphate => CDP-DG(14:0/20:3(5Z,8Z,11Z)) + Pyrophosphate; enzyme: Phosphatidate cytidylyltransferase (cdgs-1); EC 2.7.7.41
6. CDP-DG(14:0/20:3(5Z,8Z,11Z)) + Glycerol 3-phosphate => Cytidine monophosphate + PGP(14:0/20:3(5Z,8Z,11Z)); enzyme: CDP-diacylglycerol--glycerol-3-phosphate 3-phosphatidyltransferase (pgs-1); EC 2.7.8.5
7. Water + PGP(14:0/20:3(5Z,8Z,11Z)) => PG(14:0/20:3(5Z,8Z,11Z)) + Phosphate; enzyme: Uncharacterized protein (F13D11.3)
8. PG(14:0/20:3(5Z,8Z,11Z)) + CDP-DG(20:3(8Z,11Z,14Z)/20:5(5Z,8Z,11Z,14Z,17Z)) => Cytidine monophosphate + CL(14:0/20:3(5Z,8Z,11Z)/20:3(8Z,11Z,14Z)/20:5(5Z,8Z,11Z,14Z,17Z)); enzyme: Probable cardiolipin synthase (CMP-forming) (crls-1)

## Linked pathways
Glycolysis via Dihydroxyacetone phosphate

## Proteins
Probable glycerol-3-phosphate dehydrogenase 2 (gpdh-2, P34517); Probable cardiolipin synthase (CMP-forming) (crls-1, O01916); Uncharacterized protein (F13D11.3, Q19388); CDP-diacylglycerol--glycerol-3-phosphate 3-phosphatidyltransferase (pgs-1, Q9BL79); Phosphatidate cytidylyltransferase (cdgs-1, P53439); Putative 1-acyl-sn-glycerol-3-phosphate acyltransferase acl-1 (acl-1, Q93841); Probable glycerol-3-phosphate acyltransferase, mitochondrial (acl-6, Q22949)

## Metabolites
CDP-DG(14:0/20:3(5Z,8Z,11Z)); CDP-DG(20:3(8Z,11Z,14Z)/20:5(5Z,8Z,11Z,14Z,17Z)); CL(14:0/20:3(5Z,8Z,11Z)/20:3(8Z,11Z,14Z)/20:5(5Z,8Z,11Z,14Z,17Z)); Coenzyme A; Cytidine monophosphate; Cytidine triphosphate; Dihydroxyacetone phosphate; Glycerol 3-phosphate; Hydrogen Ion; LPA(14:0/0:0); Meadoyl-CoA; NAD; NADH; PA(14:0/20:3(5Z,8Z,11Z)); PG(14:0/20:3(5Z,8Z,11Z)); PGP(14:0/20:3(5Z,8Z,11Z)); Phosphate; Pyrophosphate; Tetradecanoyl-CoA; Water